Carbon metabolism - Scleropages formosus (Asian bonytongue)
KEGG pathway sfm01200
Organism: Scleropages formosus (Asian bonytongue) (Eukaryotes > Animals > Fishes > other Teleostei)
Genes are placed on KEGG's reference pathway by orthology. The organism may not use every step.
Class: Pathway map

Carbon metabolism is the most basic aspect of life. This map presents an overall view of central carbon metabolism, where the number of carbons is shown for each compound denoted by a circle, excluding a cofactor (CoA, CoM, THF, or THMPT) that is replaced by an asterisk. The map contains carbon utilization pathways of glycolysis (map00010), pentose phosphate pathway (map00030), and citrate cycle (map00020), and six known carbon fixation pathways (map00710 and map00720) as well as some pathways of methane metabolism (map00680). The six carbon fixation pathways are: (1) reductive pentose phosphate cycle (Calvin cycle) in plants and cyanobacteria that perform oxygenic photosynthesis, (2) reductive citrate cycle in photosynthetic green sulfur bacteria and some chemolithoautotrophs, (3) 3-hydroxypropionate bi-cycle in photosynthetic green nonsulfur bacteria, two variants of 4-hydroxybutyrate pathways in Crenarchaeota called (4) hydroxypropionate-hydroxybutyrate cycle and (5) dicarboxylate-hydroxybutyrate cycle, and (6) reductive acetyl-CoA pathway in methanogenic bacteria.

Pentose phosphate pathway (Pentose phosphate cycle) (module M00004, complete in this genome)
1) beta-D-Glucose 6-phosphate => D-Glucono-1,5-lactone 6-phosphate. beta-D-Glucose 6-phosphate + NADP+ <=> D-Glucono-1,5-lactone 6-phosphate + NADPH + H+ (R02736, EC 1.1.1.363, 1.1.1.49). Catalysed by glucose-6-phosphate 1-dehydrogenase: g6pd (108918556), 108939067; hexose-6-phosphate dehydrogenase: h6pd (108933884). Alternatively: beta-D-Glucose 6-phosphate + NAD+ <=> D-Glucono-1,5-lactone 6-phosphate + NADH + H+ (R10907, EC 1.1.1.363). Catalysed by glucose-6-phosphate 1-dehydrogenase: g6pd, 108939067.
2) D-Glucono-1,5-lactone 6-phosphate => 6-Phospho-D-gluconate. D-Glucono-1,5-lactone 6-phosphate + H2O <=> 6-Phospho-D-gluconate (R02035, EC 3.1.1.31). Catalysed by 6-phosphogluconolactonase: pgls (108935772); hexose-6-phosphate dehydrogenase: h6pd.
3) 6-Phospho-D-gluconate => D-Ribulose 5-phosphate. 6-Phospho-D-gluconate + NADP+ <=> D-Ribulose 5-phosphate + CO2 + NADPH + H+ (R01528, EC 1.1.1.44). Catalysed by 6-phosphogluconate dehydrogenase: pgd (108923266). Alternatively: 6-Phospho-D-gluconate + NAD+ <=> D-Ribulose 5-phosphate + CO2 + NADH + H+ (R10221, EC 1.1.1.343). Catalysed by 6-phosphogluconate dehydrogenase: pgd.
4) D-Ribulose 5-phosphate <=> D-Xylulose 5-phosphate (R01529, EC 5.1.3.1). Catalysed by ribulose-phosphate 3-epimerase: rpe (108918835).
5) From the product of step 3: D-Ribulose 5-phosphate <=> D-Ribose 5-phosphate. D-Ribose 5-phosphate <=> D-Ribulose 5-phosphate (R01056, EC 5.3.1.6). Catalysed by ribose 5-phosphate isomerase A: rpia (108918833).
6) D-Ribose 5-phosphate + D-Xylulose 5-phosphate <=> Sedoheptulose 7-phosphate + D-Glyceraldehyde 3-phosphate. Sedoheptulose 7-phosphate + D-Glyceraldehyde 3-phosphate <=> D-Ribose 5-phosphate + D-Xylulose 5-phosphate (R01641, EC 2.2.1.1). Catalysed by transketolase: 108939034.
7) Sedoheptulose 7-phosphate + D-Glyceraldehyde 3-phosphate <=> D-Erythrose 4-phosphate + D-Fructose 6-phosphate (R08575, EC 2.2.1.2). Catalysed by transaldolase: taldo1 (108941241).
8) D-Erythrose 4-phosphate + D-Xylulose 5-phosphate <=> D-Fructose 6-phosphate + D-Glyceraldehyde 3-phosphate. D-Fructose 6-phosphate + D-Glyceraldehyde 3-phosphate <=> D-Erythrose 4-phosphate + D-Xylulose 5-phosphate (R01067, EC 2.2.1.1). Catalysed by transketolase: 108939034.
9) D-Fructose 6-phosphate <=> alpha-D-Glucose 6-phosphate. alpha-D-Glucose 6-phosphate <=> D-Fructose 6-phosphate (R13199, EC 5.3.1.9). Catalysed by glucose-6-phosphate isomerase: 108932987.
10) alpha-D-Glucose 6-phosphate <=> beta-D-Glucose 6-phosphate (R02739, EC 5.3.1.9). Catalysed by glucose-6-phosphate isomerase: 108932987.

Glycolysis (Embden-Meyerhof pathway), glucose => pyruvate (module M00001, complete in this genome)
1) alpha-D-Glucose => alpha-D-Glucose 6-phosphate. ATP + alpha-D-Glucose <=> ADP + alpha-D-Glucose 6-phosphate (R01786, EC 2.7.1.1, 2.7.1.2). Catalysed by hexokinase: hkdc1 (108932826), hk1 (108932827), hk2 (108940326); glucokinase: 108932222, gck (108940338). Alternatively: alpha-D-Glucose + ADP <=> alpha-D-Glucose 6-phosphate + AMP (R09085, EC 2.7.1.147). Catalysed by ADP-dependent glucokinase: 108923988, adpgk (108942355).
2) alpha-D-Glucose 6-phosphate <=> D-Fructose 6-phosphate. Reaction R13199 (108932987), as in step 9 of module M00004.
3) D-Fructose 6-phosphate => D-Fructose 1,6-bisphosphate. ATP + D-Fructose 6-phosphate <=> ADP + D-Fructose 1,6-bisphosphate (R00756, EC 2.7.1.11). Catalysed by 6-phosphofructokinase 1: pfkmb (108918432), pfkla (108918690), pfklb (108929442), pfkp (108937687), 108939069.
4) D-Fructose 1,6-bisphosphate <=> Glycerone phosphate + D-Glyceraldehyde 3-phosphate (R01068, EC 4.1.2.13). Catalysed by fructose-bisphosphate aldolase, class I: aldocb (108921261), 108932083, aldoab (108932996), aldob (108935938), 108941658.
5) Glycerone phosphate <=> D-Glyceraldehyde 3-phosphate. D-Glyceraldehyde 3-phosphate <=> Glycerone phosphate (R01015, EC 5.3.1.1). Catalysed by triosephosphate isomerase (TIM): tpi1b (108922087).
6) D-Glyceraldehyde 3-phosphate <=> 3-Phospho-D-glyceroyl phosphate. D-Glyceraldehyde 3-phosphate + Orthophosphate + NAD+ <=> 3-Phospho-D-glyceroyl phosphate + NADH + H+ (R01061, EC 1.2.1.12). Catalysed by glyceraldehyde 3-phosphate dehydrogenase (phosphorylating): gapdh (108925443).
7) 3-Phospho-D-glyceroyl phosphate <=> 3-Phospho-D-glycerate. ATP + 3-Phospho-D-glycerate <=> ADP + 3-Phospho-D-glyceroyl phosphate (R01512, EC 2.7.2.3). Catalysed by phosphoglycerate kinase: pgk1 (108920089).
8) 3-Phospho-D-glycerate <=> 2-Phospho-D-glycerate. 2-Phospho-D-glycerate <=> 3-Phospho-D-glycerate (R01518, EC 5.4.2.11). Catalysed by 2,3-bisphosphoglycerate-dependent phosphoglycerate mutase: 108918829, pgam2 (108923616), 108942599.
9) 2-Phospho-D-glycerate <=> Phosphoenolpyruvate. 2-Phospho-D-glycerate <=> Phosphoenolpyruvate + H2O (R00658, EC 4.2.1.11). Catalysed by enolase 1/2/3: eno3 (108920210), eno2 (108922086), eno3 (108923211), eno1a (108928035), eno1 (108933930); enolase 4: eno4 (108918067).
10) Phosphoenolpyruvate => Pyruvate. ATP + Pyruvate <=> ADP + Phosphoenolpyruvate (R00200, EC 2.7.1.40). Catalysed by pyruvate kinase: pklr (108925515), pkma (108930148).

Citrate cycle, second carbon oxidation, 2-oxoglutarate => oxaloacetate (module M00011, complete in this genome)
1) 2-Oxoglutarate + Enzyme N6-(lipoyl)lysine => [Dihydrolipoyllysine-residue succinyltransferase] S-succinyldihydrolipoyllysine. 2-Oxoglutarate + Thiamin diphosphate <=> 3-Carboxy-1-hydroxypropyl-ThPP + CO2 (R00621, EC 1.2.4.2). Catalysed by 2-oxoglutarate dehydrogenase E1 component: ogdhb (108933698), 108940325. Then: 3-Carboxy-1-hydroxypropyl-ThPP + Enzyme N6-(lipoyl)lysine <=> [Dihydrolipoyllysine-residue succinyltransferase] S-succinyldihydrolipoyllysine + Thiamin diphosphate (R03316, EC 1.2.4.2). Catalysed by 2-oxoglutarate dehydrogenase E1 component: ogdhb, 108940325. Alternatively: 2-Oxoglutarate + Enzyme N6-(lipoyl)lysine <=> [Dihydrolipoyllysine-residue succinyltransferase] S-succinyldihydrolipoyllysine + CO2 (R01700, EC 1.2.4.2). Catalysed by 2-oxoglutarate dehydrogenase E1 component: ogdhb, 108940325.
2) [Dihydrolipoyllysine-residue succinyltransferase] S-succinyldihydrolipoyllysine => Succinyl-CoA + Enzyme N6-(dihydrolipoyl)lysine. Succinyl-CoA + Enzyme N6-(dihydrolipoyl)lysine <=> CoA + [Dihydrolipoyllysine-residue succinyltransferase] S-succinyldihydrolipoyllysine (R02570, EC 2.3.1.61). Catalysed by 2-oxoglutarate dehydrogenase E2 component (dihydrolipoamide succinyltransferase): dlst (108930724).
3) Enzyme N6-(dihydrolipoyl)lysine => Enzyme N6-(lipoyl)lysine. Enzyme N6-(dihydrolipoyl)lysine + NAD+ <=> Enzyme N6-(lipoyl)lysine + NADH + H+ (R07618, EC 1.8.1.4). Catalysed by dihydrolipoyl dehydrogenase: dld (108918628).
4) Succinyl-CoA <=> Succinate. GTP + Succinate + CoA <=> GDP + Orthophosphate + Succinyl-CoA (R00432, EC 6.2.1.4). Catalysed by succinyl-CoA synthetase alpha subunit: suclg1 (108924517); succinyl-CoA synthetase beta subunit: suclg2 (108923443), sucla2 (108926905). Alternatively: ITP + Succinate + CoA <=> IDP + Orthophosphate + Succinyl-CoA (R00727, EC 6.2.1.4). Catalysed by succinyl-CoA synthetase alpha subunit: suclg1; succinyl-CoA synthetase beta subunit: suclg2, sucla2.
5) Succinate <=> Fumarate. Quinone + Succinate <=> Hydroquinone + Fumarate (R02164, EC 1.3.5.1). Catalysed by succinate dehydrogenase (ubiquinone) flavoprotein subunit: sdha (108931739); succinate dehydrogenase (ubiquinone) cytochrome b560 subunit: sdhc (108937816); succinate dehydrogenase (ubiquinone) membrane anchor subunit: sdhdb (108928640).
6) Fumarate <=> (S)-Malate. (S)-Malate <=> Fumarate + H2O (R01082, EC 4.2.1.2). Catalysed by fumarate hydratase, class II: fh (108939483).
7) (S)-Malate <=> Oxaloacetate. (S)-Malate + NAD+ <=> Oxaloacetate + NADH + H+ (R00342, EC 1.1.1.37). Catalysed by malate dehydrogenase: mdh1ab (108927100), 108933708; malate dehydrogenase: mdh2 (108928129).

Citrate cycle, first carbon oxidation, oxaloacetate => 2-oxoglutarate (module M00010, complete in this genome)
1) Oxaloacetate + Acetyl-CoA <=> Citrate. Citrate + CoA <=> Acetyl-CoA + H2O + Oxaloacetate (R00351, EC 2.3.3.1). Catalysed by citrate synthase: 108918473, cs (108939031).
2) Citrate => Isocitrate. Citrate <=> cis-Aconitate + H2O (R01325, EC 4.2.1.3). Catalysed by aconitate hydratase: aco1 (108938759), aco2 (108940157). Then: Isocitrate <=> cis-Aconitate + H2O (R01900, EC 4.2.1.3). Catalysed by aconitate hydratase: aco1, aco2. Alternatively: Citrate <=> Isocitrate (R01324, EC 4.2.1.3). Catalysed by aconitate hydratase: aco1, aco2.
3) Isocitrate => 2-Oxoglutarate. Isocitrate + NADP+ <=> Oxalosuccinate + NADPH + H+ (R01899, EC 1.1.1.42). Catalysed by isocitrate dehydrogenase: idh1 (108922320), 108931696, idh2 (108941166). Then: Oxalosuccinate <=> 2-Oxoglutarate + CO2 (R00268, EC 1.1.1.42). Catalysed by isocitrate dehydrogenase: idh1, 108931696, idh2. Alternatively: Isocitrate + NADP+ <=> 2-Oxoglutarate + CO2 + NADPH + H+ (R00267, EC 1.1.1.42). Catalysed by isocitrate dehydrogenase: idh1, 108931696, idh2. Alternatively: Isocitrate + NAD+ <=> 2-Oxoglutarate + CO2 + NADH + H+ (R00709, EC 1.1.1.41). Catalysed by isocitrate dehydrogenase (NAD+): 108932990.

Glycine cleavage system (module M00621, complete in this genome)
1) Glycine + Lipoylprotein <=> [Protein]-S8-aminomethyldihydrolipoyllysine + CO2 (R03425, EC 1.4.4.2). Catalysed by glycine cleavage system P protein (glycine dehydrogenase): gldc (108930972).
2) [Protein]-S8-aminomethyldihydrolipoyllysine + Tetrahydrofolate <=> Dihydrolipoylprotein + 5,10-Methylenetetrahydrofolate + Ammonia (R04125, EC 2.1.2.10). Catalysed by glycine cleavage system T protein (aminomethyltransferase): amt (108925606).
3) Dihydrolipoylprotein => Lipoylprotein. Dihydrolipoylprotein + NAD+ <=> Lipoylprotein + NADH + H+ (R03815, EC 1.8.1.4). Catalysed by dihydrolipoyl dehydrogenase: dld.
4) From the substrate of step 2: Glycine + Tetrahydrofolate => Ammonia + 5,10-Methylenetetrahydrofolate. Glycine + Tetrahydrofolate + NAD+ <=> 5,10-Methylenetetrahydrofolate + Ammonia + CO2 + NADH + H+ (R01221, EC 1.4.1.27). Catalysed by glycine cleavage system P protein (glycine dehydrogenase): gldc; dihydrolipoyl dehydrogenase: dld; glycine cleavage system T protein (aminomethyltransferase): amt; glycine cleavage system H protein: gcshb (108934659).

Serine biosynthesis, glycerate-3P => serine (module M00020, complete in this genome)
1) 3-Phospho-D-glycerate => 3-Phosphonooxypyruvate. 3-Phospho-D-glycerate + NAD+ <=> 3-Phosphonooxypyruvate + NADH + H+ (R01513, EC 1.1.1.95). Catalysed by D-3-phosphoglycerate dehydrogenase / 2-oxoglutarate reductase: phgdh (108920702).
2) 3-Phosphonooxypyruvate => O-Phospho-L-serine. O-Phospho-L-serine + 2-Oxoglutarate <=> 3-Phosphonooxypyruvate + L-Glutamate (R04173, EC 2.6.1.52). Catalysed by phosphoserine aminotransferase: psat1 (108938472).
3) O-Phospho-L-serine => L-Serine. O-Phospho-L-serine + H2O <=> L-Serine + Orthophosphate (R00582, EC 3.1.3.3). Catalysed by phosphoserine phosphatase: psph (108922453).

Propanoyl-CoA metabolism, propanoyl-CoA => succinyl-CoA (module M00741, complete in this genome)
1) Propanoyl-CoA => (S)-Methylmalonyl-CoA. ATP + Propanoyl-CoA + HCO3- <=> ADP + Orthophosphate + (S)-Methylmalonyl-CoA (R01859, EC 6.4.1.3). Catalysed by propionyl-CoA carboxylase alpha subunit: pcca (108930047); propionyl-CoA carboxylase beta subunit: pccb (108935141).
2) (S)-Methylmalonyl-CoA => (R)-Methylmalonyl-CoA. (R)-Methylmalonyl-CoA <=> (S)-Methylmalonyl-CoA (R02765, EC 5.1.99.1). Catalysed by methylmalonyl-CoA/ethylmalonyl-CoA epimerase: mcee (108931154).
3) (R)-Methylmalonyl-CoA <=> Succinyl-CoA (R00833, EC 5.4.99.2). Catalysed by methylmalonyl-CoA mutase: mmut (108929215).

Reductive pentose phosphate cycle (Calvin cycle) (module M00165, partly present)
1) CO2 + D-Ribulose 1,5-bisphosphate => 3-Phospho-D-glycerate. Reaction R00024. No gene is listed for this step.
2) 3-Phospho-D-glycerate <=> 3-Phospho-D-glyceroyl phosphate. Reaction R01512 (pgk1), as in step 7 of module M00001.
3) 3-Phospho-D-glyceroyl phosphate <=> D-Glyceraldehyde 3-phosphate. Reaction R01061 (gapdh), as in step 6 of module M00001.
4) D-Glyceraldehyde 3-phosphate <=> Glycerone phosphate. Reaction R01015 (tpi1b), as in step 5 of module M00001.
5) D-Glyceraldehyde 3-phosphate + Glycerone phosphate <=> D-Fructose 1,6-bisphosphate. Reaction R01068 (aldocb, 108932083, aldoab, aldob, 108941658), as in step 4 of module M00001.
6) D-Fructose 1,6-bisphosphate => D-Fructose 6-phosphate. D-Fructose 1,6-bisphosphate + H2O <=> D-Fructose 6-phosphate + Orthophosphate (R00762, EC 3.1.3.11). Catalysed by fructose-1,6-bisphosphatase I: 108925027, fbp2 (108938396), fbp1a (108938460).
7) D-Fructose 6-phosphate + D-Glyceraldehyde 3-phosphate <=> D-Erythrose 4-phosphate + D-Xylulose 5-phosphate. Reaction R01067 (108939034), as in step 8 of module M00004.
8) D-Erythrose 4-phosphate + Glycerone phosphate => Sedoheptulose 1,7-bisphosphate. Sedoheptulose 1,7-bisphosphate <=> Glycerone phosphate + D-Erythrose 4-phosphate (R01829, EC 4.1.2.13). Catalysed by fructose-bisphosphate aldolase, class I: aldocb, 108932083, aldoab, aldob, 108941658.
9) From the product of step 7: D-Erythrose 4-phosphate + D-Fructose 6-phosphate <=> Sedoheptulose 7-phosphate + D-Glyceraldehyde 3-phosphate. Reaction R08575 (taldo1), as in step 7 of module M00004.
10) From the product of step 8: Sedoheptulose 1,7-bisphosphate => Sedoheptulose 7-phosphate. Reaction R01845. No gene is listed for this step.
11) Sedoheptulose 7-phosphate + D-Glyceraldehyde 3-phosphate <=> D-Ribose 5-phosphate + D-Xylulose 5-phosphate. Reaction R01641 (108939034), as in step 6 of module M00004.
12) D-Ribose 5-phosphate <=> D-Ribulose 5-phosphate. Reaction R01056 (rpia), as in step 5 of module M00004.
13) From the product of step 11: D-Xylulose 5-phosphate <=> D-Ribulose 5-phosphate. Reaction R01529 (rpe), as in step 4 of module M00004.
14) D-Ribulose 5-phosphate => D-Ribulose 1,5-bisphosphate. Reaction R01523. No gene is listed for this step.

Photorespiration (module M00532, partly present)
1) D-Ribulose 1,5-bisphosphate => 2-Phosphoglycolate + 3-Phospho-D-glycerate. Reaction R03140. No gene is listed for this step.
2) 2-Phosphoglycolate => Glycolate. 2-Phosphoglycolate + H2O <=> Glycolate + Orthophosphate (R01334, EC 3.1.3.18). Catalysed by phosphoglycolate phosphatase: pgp (108939843).
3) Glycolate + Oxygen <=> Glyoxylate + Hydrogen peroxide (R00475, EC 1.1.3.15). Catalysed by (S)-2-hydroxy-acid oxidase: hao1 (108921346), hao2 (108926892).
4) Hydrogen peroxide => Oxygen. 2 Hydrogen peroxide <=> Oxygen + 2 H2O (R00009, EC 1.11.1.6). Catalysed by catalase: cat (108942434).
5) From the product of step 3: Glyoxylate + L-Glutamate => 2-Oxoglutarate + Glycine. Glycine + 2-Oxoglutarate <=> Glyoxylate + L-Glutamate (R00372, EC 2.6.1.44). Catalysed by alanine-glyoxylate transaminase / (R)-3-amino-2-methylpropionate-pyruvate transaminase: agxt2 (108935619); alanine-glyoxylate transaminase / serine-glyoxylate transaminase / serine-pyruvate transaminase: 108921324, 108926093.
  Alternative to step 5: Glyoxylate => Glycine. L-Alanine + Glyoxylate <=> Pyruvate + Glycine (R00369, EC 2.6.1.44). Catalysed by alanine-glyoxylate transaminase / (R)-3-amino-2-methylpropionate-pyruvate transaminase: agxt2; alanine-glyoxylate transaminase / serine-glyoxylate transaminase / serine-pyruvate transaminase: 108921324, 108926093.
6) Glycine => L-Serine. 5,10-Methylenetetrahydrofolate + Glycine + H2O <=> Tetrahydrofolate + L-Serine (R00945, EC 2.1.2.1). Catalysed by glycine hydroxymethyltransferase: shmt2 (108928362), shmt1 (108941554).
7) L-Serine + Glyoxylate <=> Hydroxypyruvate + Glycine (R00588, EC 2.6.1.45). Catalysed by alanine-glyoxylate transaminase / serine-glyoxylate transaminase / serine-pyruvate transaminase: 108921324, 108926093.
8) Hydroxypyruvate => D-Glycerate. Reaction R01388 or R01392. No gene is listed for this step.
9) D-Glycerate => 3-Phospho-D-glycerate. Reaction R01514. No gene is listed for this step.
10) From the product of step 7: Glycine => Ammonia. Reaction R01221 (gldc, dld, amt, gcshb), as in step 4 of module M00621.

Malonate semialdehyde pathway, propanoyl-CoA => acetyl-CoA (module M00013, partly present)
1) Propanoyl-CoA => Propenoyl-CoA. Electron-transferring flavoprotein + Propanoyl-CoA <=> Reduced electron-transferring flavoprotein + Propenoyl-CoA (R04432, EC 1.3.8.1). Catalysed by butyryl-CoA dehydrogenase: acads (108930016). Alternatively: Propanoyl-CoA + Oxygen <=> Propenoyl-CoA + Hydrogen peroxide (R12356, EC 1.3.3.6). Catalysed by acyl-CoA oxidase: acox3 (108938686), acox1 (108940037).
2) Propenoyl-CoA => 3-Hydroxypropionyl-CoA. 3-Hydroxypropionyl-CoA <=> Propenoyl-CoA + H2O (R03045, EC 4.2.1.17). Catalysed by enoyl-CoA hydratase: echs1 (108942687).
3) 3-Hydroxypropionyl-CoA => 3-Hydroxypropanoate. 3-Hydroxypropanoate + CoA <=> 3-Hydroxypropionyl-CoA + H2O (R03158, EC 3.1.2.4). Catalysed by 3-hydroxyisobutyryl-CoA hydrolase: hibch (108924305).
4) 3-Hydroxypropanoate => 3-Oxopropanoate. Reaction R01608. No gene is listed for this step.
5) 3-Oxopropanoate => Acetyl-CoA. 3-Oxopropanoate + CoA + NAD+ <=> Acetyl-CoA + CO2 + NADH + H+ (R00705, EC 1.2.1.18, 1.2.1.27). Catalysed by malonate-semialdehyde dehydrogenase (acetylating) / methylmalonate-semialdehyde dehydrogenase: aldh6a1 (108941490). Alternatively: 3-Oxopropanoate + CoA + NADP+ <=> Acetyl-CoA + CO2 + NADPH + H+ (R00706, EC 1.2.1.18). Catalysed by malonate-semialdehyde dehydrogenase (acetylating) / methylmalonate-semialdehyde dehydrogenase: aldh6a1.

C4-dicarboxylic acid cycle, NAD - malic enzyme type (module M00171, partly present)
1) Phosphoenolpyruvate => Oxaloacetate. Reaction R00345. No gene is listed for this step.
2) Oxaloacetate <=> L-Aspartate. L-Aspartate + 2-Oxoglutarate <=> Oxaloacetate + L-Glutamate (R00355, EC 2.6.1.1). Catalysed by aspartate aminotransferase, cytoplasmic: got1 (108942587); aspartate aminotransferase, mitochondrial: got2 (108927189).
3) L-Aspartate <=> Oxaloacetate. Reaction R00355 (got1, got2), as in step 2 of module M00171.
4) Oxaloacetate <=> (S)-Malate. Reaction R00342 (mdh1ab, 108933708, mdh2), as in step 7 of module M00011.
5) (S)-Malate <=> Pyruvate. (S)-Malate + NAD+ <=> Pyruvate + CO2 + NADH + H+ (R00214, EC 1.1.1.38). Catalysed by malate dehydrogenase (oxaloacetate-decarboxylating): me2 (108937963).
6) Pyruvate <=> L-Alanine. L-Alanine + 2-Oxoglutarate <=> Pyruvate + L-Glutamate (R00258, EC 2.6.1.2). Catalysed by alanine transaminase: si:ch211-217a12.1 (108927762), gpt2 (108937946), gpt (108938341), 108942080.
7) L-Alanine <=> Pyruvate. Reaction R00258 (si:ch211-217a12.1, gpt2, gpt, 108942080), as in step 6 of module M00171.
8) Pyruvate => Phosphoenolpyruvate. Reaction R00206. No gene is listed for this step.

Further reactions
  Crotonoyl-CoA <=> (S)-3-Hydroxybutanoyl-CoA. (S)-3-Hydroxybutanoyl-CoA <=> Crotonoyl-CoA + H2O (R03026, EC 4.2.1.17). Catalysed by enoyl-CoA hydratase: echs1.
  Acetoacetyl-CoA <=> Acetyl-CoA. 2 Acetyl-CoA <=> CoA + Acetoacetyl-CoA (R00238, EC 2.3.1.9). Catalysed by acetyl-CoA C-acetyltransferase: acat2 (108921098), acat1 (108921512).
  (2S)-Ethylmalonyl-CoA <=> (2R)-Ethylmalonyl-CoA (R09979, EC 5.1.99.1). Catalysed by methylmalonyl-CoA/ethylmalonyl-CoA epimerase: mcee.
  Pyruvate => Oxaloacetate. ATP + Pyruvate + HCO3- <=> ADP + Orthophosphate + Oxaloacetate (R00344, EC 6.4.1.1). Catalysed by pyruvate carboxylase: pcxa (108920331), pcxb (108925400).
  D-Glycerate => 2-Phospho-D-glycerate. D-Glycerate + ATP <=> 2-Phospho-D-glycerate + ADP (R08572, EC 2.7.1.165). Catalysed by glycerate 2-kinase: glyctk (108940228).
  Acetate => Acetyl-CoA. ATP + Acetate + CoA <=> AMP + Diphosphate + Acetyl-CoA (R00235, EC 6.2.1.1). Catalysed by acetyl-CoA synthetase: acss1 (108918116), acss2 (108925652), acss2l (108930076).
  Glycerone => Glycerone phosphate. ATP + Glycerone <=> ADP + Glycerone phosphate (R01011, EC 2.7.1.29). Catalysed by triose/dihydroxyacetone kinase / FAD-AMP lyase (cyclizing): tkfc (108924172).
  (S)-Malate <=> Pyruvate + CO2. (S)-Malate + NADP+ <=> Pyruvate + CO2 + NADPH + H+ (R00216, EC 1.1.1.40). Catalysed by malate dehydrogenase (oxaloacetate-decarboxylating)(NADP+): me1 (108937399), 108938610.
  D-Ribose 5-phosphate <=> 5-Phospho-alpha-D-ribose 1-diphosphate. ATP + D-Ribose 5-phosphate <=> AMP + 5-Phospho-alpha-D-ribose 1-diphosphate (R01049, EC 2.7.6.1). Catalysed by ribose-phosphate pyrophosphokinase: prps1b (108925467).
  2-Oxoglutarate <=> L-Glutamate. L-Glutamate + NADP+ + H2O <=> 2-Oxoglutarate + Ammonia + NADPH + H+ (R00248, EC 1.4.1.3). Catalysed by glutamate dehydrogenase (NAD(P)+): glud1a (108918124), 108934891.
  Pyruvate => Acetyl-CoA. Pyruvate + CoA + NAD+ <=> Acetyl-CoA + CO2 + NADH + H+ (R00209, EC 1.2.1.104). Catalysed by pyruvate dehydrogenase E1 component subunit alpha: 108923849, pdha1 (108939680); pyruvate dehydrogenase E1 component subunit beta: pdhb (108929788); dihydrolipoyl dehydrogenase: dld; pyruvate dehydrogenase E2 component (dihydrolipoyllysine-residue acetyltransferase): dlat (108936231).
  Butanoyl-CoA => Crotonoyl-CoA. Butanoyl-CoA + FAD <=> FADH2 + Crotonoyl-CoA (R01175, EC 1.3.3.6, 1.3.8.1). Catalysed by acyl-CoA oxidase: acox3, acox1; butyryl-CoA dehydrogenase: acads.
  2-Oxoglutarate => Succinyl-CoA. 2-Oxoglutarate + CoA + NAD+ <=> Succinyl-CoA + CO2 + NADH + H+ (R08549, EC 1.2.1.105). Catalysed by 2-oxoglutarate dehydrogenase E1 component: ogdhb, 108940325; dihydrolipoyl dehydrogenase: dld; 2-oxoglutarate dehydrogenase E2 component (dihydrolipoamide succinyltransferase): dlst.
  alpha-D-Glucose 6-phosphate <=> beta-D-Fructose 6-phosphate (R02740, EC 5.3.1.9). Catalysed by glucose-6-phosphate isomerase: 108932987.
  L-Serine => Ammonia + Pyruvate. L-Serine <=> Pyruvate + Ammonia (R00220, EC 4.3.1.17, 4.3.1.19). Catalysed by threonine dehydratase: 108925791; L-serine/L-threonine ammonia-lyase: 108919521, sdsl (108919526), sds (108934798).
  Ammonia => Carbamoyl phosphate. 2 ATP + Ammonia + CO2 + H2O <=> 2 ADP + Orthophosphate + Carbamoyl phosphate (R00149, EC 6.3.4.16). Catalysed by carbamoyl-phosphate synthase (ammonia): cps1 (108922278).
  D-Gluconic acid => 6-Phospho-D-gluconate. ATP + D-Gluconic acid <=> ADP + 6-Phospho-D-gluconate (R01737, EC 2.7.1.12). Catalysed by gluconokinase: idnk (108938642).
  Formaldehyde => Formate. S-Formylglutathione + H2O <=> Formate + Glutathione (R00527, EC 3.1.2.12). Catalysed by S-formylglutathione hydrolase: esd (108926885).
  Formaldehyde => Formate. S-(Hydroxymethyl)glutathione + NAD+ <=> S-Formylglutathione + NADH + H+ (R06983, EC 1.1.1.284). Catalysed by S-(hydroxymethyl)glutathione dehydrogenase / alcohol dehydrogenase: 108938679, 108938817, 108938823, 108938824, 108942597.
  D-Glucono-1,5-lactone => D-Gluconic acid. D-Glucono-1,5-lactone + H2O <=> D-Gluconic acid (R01519, EC 3.1.1.17). Catalysed by gluconolactonase: rgn (108933135).

Modules complete in this genome
  Serine biosynthesis, glycerate-3P => serine (M00020)
  Citrate cycle, first carbon oxidation, oxaloacetate => 2-oxoglutarate (M00010)
  Citrate cycle, second carbon oxidation, 2-oxoglutarate => oxaloacetate (M00011)
  Glycolysis, core module involving three-carbon compounds (M00002)
  Pentose phosphate pathway (Pentose phosphate cycle) (M00004)
  PRPP biosynthesis, ribose-5P => PRPP (M00005)
  Pentose phosphate pathway, oxidative phase, glucose-6P => ribulose-5P (M00006)
  Glycolysis (Embden-Meyerhof pathway), glucose => pyruvate (M00001)
  Pentose phosphate pathway, non-oxidative phase, fructose-6P => ribose-5P (M00007)
  Propanoyl-CoA metabolism, propanoyl-CoA => succinyl-CoA (M00741)
  Glycine cleavage system (M00621)
  Pyruvate oxidation, pyruvate => acetyl-CoA (M00307)
